bin22.fa_assembly.RAST.mdl (vicru93/Community-scale-metabolic-modelling-in-AD): Transport
Organism: an organism or community that the file does not name
35 reactions and 96 genes.
The model file names no subsystems; reactions are grouped by the subsystem or pathway that their identifiers have in BiGG, VMH, KEGG or MetaCyc, so a group may be only a fragment of its pathway.

1. L-methionine R-oxide transport via ABC system (rxn05614_c0)
   H2O [cytosol] + ATP [cytosol] + L-methionine R-oxide [extracellular space] -> ADP [cytosol] + Phosphate [cytosol] + H+ [cytosol] + L-methionine R-oxide [cytosol]
   Genes: bin22.fa_assembly.RAST.CDS.2777_mRNA and bin22.fa_assembly.RAST.CDS.2777

2. Lead (Pb+2) ABC transporter (rxn10344_c0)
   H2O [cytosol] + ATP [cytosol] + Pb [cytosol] -> ADP [cytosol] + Phosphate [cytosol] + H+ [cytosol] + Pb [extracellular space]
   Genes: bin22.fa_assembly.RAST.CDS.1268 and bin22.fa_assembly.RAST.CDS.1514 and bin22.fa_assembly.RAST.CDS.1045

3. phosphate ABC transporter permease protein (rxn11268_c0)
   PPi [cytosol] + H+ [cytosol] -> PPi [extracellular space] + H+ [extracellular space]
   Genes: bin22.fa_assembly.RAST.CDS.598_mRNA and bin22.fa_assembly.RAST.CDS.598

4. calcium transport in/out via proton antiporter (rxn05514_c0), EC 2.A.19.-.-
   Ca2+ [cytosol] + H+ [extracellular space] <-> Ca2+ [extracellular space] + H+ [cytosol]
   Genes: bin22.fa_assembly.RAST.CDS.1921_mRNA and bin22.fa_assembly.RAST.CDS.1921

5. oligopeptide-transporting ATPase (rxn05539_c0), EC 3.6.3.23
   H2O [cytosol] + ATP [cytosol] + Cys-Gly [extracellular space] -> ADP [cytosol] + Phosphate [cytosol] + H+ [cytosol] + Cys-Gly [cytosol]
   Genes: bin22.fa_assembly.RAST.CDS.504 and bin22.fa_assembly.RAST.CDS.504_mRNA

6. phosphate-transporting ATPase (rxn05145_c0), EC 3.6.3.27, 7.3.2.1
   H2O [cytosol] + ATP [cytosol] + Phosphate [extracellular space] -> ADP [cytosol] + 2 Phosphate [cytosol] + H+ [cytosol]
   Genes: (bin22.fa_assembly.RAST.CDS.385 and bin22.fa_assembly.RAST.CDS.385_mRNA) or (bin22.fa_assembly.RAST.CDS.1908 and bin22.fa_assembly.RAST.CDS.2465 and bin22.fa_assembly.RAST.CDS.2465_mRNA and bin22.fa_assembly.RAST.CDS.1258 and bin22.fa_assembly.RAST.CDS.1258_mRNA and bin22.fa_assembly.RAST.CDS.1908_mRNA)

7. zinc transport via ABC system (rxn05150_c0), EC 3.A.1.15.-, 7.2.2.s
   H2O [cytosol] + ATP [cytosol] + Zn2+ [extracellular space] -> ADP [cytosol] + Phosphate [cytosol] + Zn2+ [cytosol] + H+ [cytosol]
   Genes: bin22.fa_assembly.RAST.CDS.2234 and bin22.fa_assembly.RAST.CDS.2232_mRNA and bin22.fa_assembly.RAST.CDS.2234_mRNA and bin22.fa_assembly.RAST.CDS.2233_mRNA and bin22.fa_assembly.RAST.CDS.161 and bin22.fa_assembly.RAST.CDS.162 and bin22.fa_assembly.RAST.CDS.162_mRNA and bin22.fa_assembly.RAST.CDS.2232 and bin22.fa_assembly.RAST.CDS.1831_mRNA and bin22.fa_assembly.RAST.CDS.2233 and bin22.fa_assembly.RAST.CDS.1831 and bin22.fa_assembly.RAST.CDS.161_mRNA

8. Zn2+:proton symport (rxn43657_c0)
   Zn2+ [extracellular space] + H+ [extracellular space] <-> Zn2+ [cytosol] + H+ [cytosol]
   Genes: bin22.fa_assembly.RAST.CDS.697_mRNA and bin22.fa_assembly.RAST.CDS.697

9. spermidine transport via ABC system (rxn05175_c0), EC 3.6.3.31
   H2O [cytosol] + ATP [cytosol] + Spermidine [extracellular space] -> ADP [cytosol] + Phosphate [cytosol] + H+ [cytosol] + Spermidine [cytosol]
   Genes: bin22.fa_assembly.RAST.CDS.2543 and bin22.fa_assembly.RAST.CDS.1298_mRNA and bin22.fa_assembly.RAST.CDS.2543_mRNA and bin22.fa_assembly.RAST.CDS.1299_mRNA and bin22.fa_assembly.RAST.CDS.1299 and bin22.fa_assembly.RAST.CDS.1298

10. SERt2 (rxn05307_c0), EC 2.A.42.-.-
   L-Serine [extracellular space] + H+ [extracellular space] <-> L-Serine [cytosol] + H+ [cytosol]
   Genes: bin22.fa_assembly.RAST.CDS.97_mRNA and bin22.fa_assembly.RAST.CDS.2742_mRNA and bin22.fa_assembly.RAST.CDS.97 and bin22.fa_assembly.RAST.CDS.2742

11. D-methionine transport via ABC system (rxn05183_c0), EC 7.4.2.j
   H2O [cytosol] + ATP [cytosol] + D-Methionine [extracellular space] -> ADP [cytosol] + Phosphate [cytosol] + H+ [cytosol] + D-Methionine [cytosol]
   Genes: bin22.fa_assembly.RAST.CDS.2777_mRNA and bin22.fa_assembly.RAST.CDS.2777

12. putrescine transport via ABC system (rxn05163_c0), EC 3.6.3.31
   H2O [cytosol] + ATP [cytosol] + Putrescine [extracellular space] -> ADP [cytosol] + Phosphate [cytosol] + H+ [cytosol] + Putrescine [cytosol]
   Genes: bin22.fa_assembly.RAST.CDS.2543 and bin22.fa_assembly.RAST.CDS.1298_mRNA and bin22.fa_assembly.RAST.CDS.2543_mRNA and bin22.fa_assembly.RAST.CDS.1299_mRNA and bin22.fa_assembly.RAST.CDS.1299 and bin22.fa_assembly.RAST.CDS.1298

13. D-glucuronate transport via proton symport, reversible (rxn05574_c0), EC 2.A.1.14.-
   H+ [extracellular space] + Glucuronate [extracellular space] <-> H+ [cytosol] + Glucuronate [cytosol]
   Genes: bin22.fa_assembly.RAST.CDS.372_mRNA and bin22.fa_assembly.RAST.CDS.372

14. L-arabinose transport via ABC system (rxn05173_c0)
   H2O [cytosol] + ATP [cytosol] + L-Arabinose [extracellular space] -> ADP [cytosol] + Phosphate [cytosol] + H+ [cytosol] + L-Arabinose [cytosol]
   Genes: bin22.fa_assembly.RAST.CDS.1869 and bin22.fa_assembly.RAST.CDS.1869_mRNA

15. ATP phosphohydrolase (vitamin B12-importing) (rxn05515_c0), EC 3.6.3.33
   H2O [cytosol] + ATP [cytosol] + Vitamin B12r [extracellular space] -> ADP [cytosol] + Phosphate [cytosol] + H+ [cytosol] + Vitamin B12r [cytosol]
   Genes: bin22.fa_assembly.RAST.CDS.779_mRNA and bin22.fa_assembly.RAST.CDS.779

16. Maltose-ABC transport (rxn05170_c0), EC 3.6.3.19, 3.6.3.18
   H2O [cytosol] + ATP [cytosol] + Maltose [extracellular space] -> ADP [cytosol] + Phosphate [cytosol] + H+ [cytosol] + Maltose [cytosol]
   Genes: bin22.fa_assembly.RAST.CDS.1361 and bin22.fa_assembly.RAST.CDS.1361_mRNA

17. formate transport in via proton symport (rxn05559_c0)
   Formate [extracellular space] + H+ [extracellular space] <-> Formate [cytosol] + H+ [cytosol]
   Genes: bin22.fa_assembly.RAST.CDS.1383 and bin22.fa_assembly.RAST.CDS.894_mRNA and bin22.fa_assembly.RAST.CDS.1102_mRNA and bin22.fa_assembly.RAST.CDS.1102 and bin22.fa_assembly.RAST.CDS.894 and bin22.fa_assembly.RAST.CDS.1383_mRNA

18. sul00010_c (sul00010_c0)
   Formate [cytosol] + 3 H+ [cytosol] + 2 Cytochrome c3+ [cytosol] -> CO2 [cytosol] + H+ [extracellular space] + 2 Cytochrome c2+ [cytosol]
   Genes: bin22.fa_assembly.RAST.CDS.329 and bin22.fa_assembly.RAST.CDS.328 and bin22.fa_assembly.RAST.CDS.328_mRNA and bin22.fa_assembly.RAST.CDS.2355

19. ATP phosphohydrolase (ferric-ion-transporting) (rxn05195_c0), EC 3.6.3.30
   H2O [cytosol] + ATP [cytosol] + fe3 [extracellular space] -> ADP [cytosol] + Phosphate [cytosol] + H+ [cytosol] + fe3 [cytosol]
   Genes: bin22.fa_assembly.RAST.CDS.867_mRNA and bin22.fa_assembly.RAST.CDS.867

20. L-methionine S-oxide transport via ABC system (rxn05613_c0)
   H2O [cytosol] + ATP [cytosol] + L-Methionine S-oxide [extracellular space] -> ADP [cytosol] + Phosphate [cytosol] + H+ [cytosol] + L-Methionine S-oxide [cytosol]
   Genes: bin22.fa_assembly.RAST.CDS.2777_mRNA and bin22.fa_assembly.RAST.CDS.2777

21. nonpolar-amino-acid-transporting ATPase (rxn05179_c0), EC 3.6.3.22
   H2O [cytosol] + ATP [cytosol] + L-Isoleucine [extracellular space] -> ADP [cytosol] + Phosphate [cytosol] + H+ [cytosol] + L-Isoleucine [cytosol]
   Genes: bin22.fa_assembly.RAST.CDS.1930 and bin22.fa_assembly.RAST.CDS.1697_mRNA and bin22.fa_assembly.RAST.CDS.1697 and bin22.fa_assembly.RAST.CDS.2517_mRNA and bin22.fa_assembly.RAST.CDS.1927_mRNA and bin22.fa_assembly.RAST.CDS.2806_mRNA and bin22.fa_assembly.RAST.CDS.81 and bin22.fa_assembly.RAST.CDS.2807 and bin22.fa_assembly.RAST.CDS.80 and bin22.fa_assembly.RAST.CDS.2806 and bin22.fa_assembly.RAST.CDS.1952_mRNA and bin22.fa_assembly.RAST.CDS.82_mRNA and bin22.fa_assembly.RAST.CDS.1927 and bin22.fa_assembly.RAST.CDS.2809_mRNA and bin22.fa_assembly.RAST.CDS.1926_mRNA and bin22.fa_assembly.RAST.CDS.1929 and bin22.fa_assembly.RAST.CDS.2808_mRNA and bin22.fa_assembly.RAST.CDS.2807_mRNA and bin22.fa_assembly.RAST.CDS.1928 and bin22.fa_assembly.RAST.CDS.1930_mRNA and bin22.fa_assembly.RAST.CDS.1952 and bin22.fa_assembly.RAST.CDS.1928_mRNA and bin22.fa_assembly.RAST.CDS.2517 and bin22.fa_assembly.RAST.CDS.2808 and bin22.fa_assembly.RAST.CDS.80_mRNA and bin22.fa_assembly.RAST.CDS.1926 and bin22.fa_assembly.RAST.CDS.81_mRNA and bin22.fa_assembly.RAST.CDS.2809 and bin22.fa_assembly.RAST.CDS.82 and bin22.fa_assembly.RAST.CDS.1929_mRNA

22. Vitamin ABC transport (rxn05187_c0)
   H2O [cytosol] + ATP [cytosol] + Vitamin B12 [extracellular space] -> ADP [cytosol] + Phosphate [cytosol] + H+ [cytosol] + Vitamin B12 [cytosol]
   Genes: bin22.fa_assembly.RAST.CDS.779_mRNA and bin22.fa_assembly.RAST.CDS.779 and bin22.fa_assembly.RAST.CDS.780

23. Tetrathionate transport in via proton symport (rxn05730_c0)
   H+ [extracellular space] + Tetrathionate [extracellular space] <-> H+ [cytosol] + Tetrathionate [cytosol]

24. D-lactate transport via proton symport (periplasm) (rxn08350_c0)
   H+ [extracellular space] + D-Lactate [extracellular space] <-> H+ [cytosol] + D-Lactate [cytosol]

25. Dimethyl sulfide transport via diffusion (extracellular to periplasm) (rxn08359_c0)
   Methyl sulfide [cytosol] <-> Methyl sulfide [extracellular space]

26. nitrite transport in via proton symport, reversible (rxn05625_c0)
   H+ [extracellular space] + Nitrite [extracellular space] -> Nitrite [cytosol] + H+ [cytosol]

27. 4-Hydroxybenzoate transport via proton symport (rxn12549_c0)
   H+ [extracellular space] + 4-Hydroxybenzoate [extracellular space] -> 4-Hydroxybenzoate [cytosol] + H+ [cytosol]

28. AMP transport in/out via proton symport (rxn05497_c0)
   AMP [extracellular space] + H+ [extracellular space] -> AMP [cytosol] + H+ [cytosol]

29. citrate transport in via Mn complex (rxn05520_c0)
   Mn2+ [extracellular space] + H+ [extracellular space] + Citrate [extracellular space] -> Mn2+ [cytosol] + H+ [cytosol] + Citrate [cytosol]

30. folate transport via proton simport (rxn05255_c0)
   H+ [extracellular space] + Folate [extracellular space] -> H+ [cytosol] + Folate [cytosol]

31. Copper transport via ABC system (rxn10481_c0)
   H2O [cytosol] + ATP [cytosol] + Cu2+ [extracellular space] -> ADP [cytosol] + Phosphate [cytosol] + Cu2+ [cytosol] + H+ [cytosol]
   Genes: bin22.fa_assembly.RAST.CDS.1268 and bin22.fa_assembly.RAST.CDS.1514 and bin22.fa_assembly.RAST.CDS.1045

32. Copper-transporting ATPase (rxn05528_c0), EC 3.6.3.-, 3.6.3.4
   H2O [cytosol] + ATP [cytosol] + Cu2+ [cytosol] -> ADP [cytosol] + Phosphate [cytosol] + Cu2+ [extracellular space] + H+ [cytosol]
   Genes: bin22.fa_assembly.RAST.CDS.1268 and bin22.fa_assembly.RAST.CDS.1514 and bin22.fa_assembly.RAST.CDS.1045

33. cytochrome-bd oxidase (2 protons translocated) (rxn14419_c0)
   0.5 O2 [cytosol] + 4 H+ [cytosol] + cytochrome-bd-red [cytosol] -> H2O [cytosol] + 2 H+ [extracellular space] + cytochrome-bd-ox [cytosol]
   Genes: bin22.fa_assembly.RAST.CDS.2689_mRNA and bin22.fa_assembly.RAST.CDS.2689

34. cytochrome-bd reductase (ubiquinol: 2 protons) (rxn14418_c0)
   Ubiquinol-8 [cytosol] + cytochrome-bd-ox [cytosol] -> 2 H+ [extracellular space] + Ubiquinone-8 [cytosol] + cytochrome-bd-red [cytosol]
   Genes: bin22.fa_assembly.RAST.CDS.2689_mRNA and bin22.fa_assembly.RAST.CDS.2689

35. cytochrome-bd reductase (menaquinol: 2 protons) (rxn14420_c0)
   Menaquinol 8 [cytosol] + cytochrome-bd-ox [cytosol] -> 2 H+ [extracellular space] + Menaquinone 8 [cytosol] + cytochrome-bd-red [cytosol]
   Genes: bin22.fa_assembly.RAST.CDS.2689_mRNA and bin22.fa_assembly.RAST.CDS.2689